Quek2008 - Genome-scale metabolic network of Mus musculus (ankueken/network_reduction_by_balanced_complexes): Synthesis and degradation of ketone bodies
Organism: an organism or community that the file does not name
10 reactions.
The model file names no subsystems; reactions are grouped by the subsystem or pathway that their identifiers have in BiGG, VMH, KEGG or MetaCyc, so a group may be only a fragment of its pathway.

1. Succinyl-CoA:3-oxo-acid CoA-transferase
   Succinyl-CoA + Acetoacetate → Succinate + Acetoacetyl-CoA  (cytosol)

2. Succinyl-CoA:3-oxo-acid CoA-transferase
   Succinate + Acetoacetyl-CoA → Succinyl-CoA + Acetoacetate  (cytosol)

3. (S)-3-Hydroxy-3-methylglutaryl-CoA acetoacetyl-CoA-lyase
   H2O + Acetyl-CoA + Acetoacetyl-CoA → (S)-3-Hydroxy-3-methylglutaryl-CoA  (cytosol)

4. (S)-3-Hydroxy-3-methylglutaryl-CoA acetoacetyl-CoA-lyase
   (S)-3-Hydroxy-3-methylglutaryl-CoA → H2O + Acetyl-CoA + Acetoacetyl-CoA  (cytosol)

5. Succinyl-CoA:3-oxo-acid CoA-transferase
   Succinyl-CoA_mt [mitochondria] + Acetoacetate_mt [cytosol] → Succinate_mt [mitochondria] + Acetoacetyl-CoA_mt [mitochondria]

6. Succinyl-CoA:3-oxo-acid CoA-transferase
   Succinate_mt [mitochondria] + Acetoacetyl-CoA_mt [mitochondria] → Succinyl-CoA_mt [mitochondria] + Acetoacetate_mt [cytosol]

7. (S)-3-Hydroxy-3-methylglutaryl-CoA acetoacetate-lyase
   Acetyl-CoA_mt [mitochondria] + Acetoacetate_mt [cytosol] → (S)-3-Hydroxy-3-methylglutaryl-CoA_mt [mitochondria]

8. (S)-3-Hydroxy-3-methylglutaryl-CoA acetoacetate-lyase
   (S)-3-Hydroxy-3-methylglutaryl-CoA_mt [mitochondria] → Acetyl-CoA_mt [mitochondria] + Acetoacetate_mt [cytosol]

9. (S)-3-Hydroxy-3-methylglutaryl-CoA acetoacetyl-CoA-lyase
   H2O_mt [cytosol] + Acetyl-CoA_mt [mitochondria] + Acetoacetyl-CoA_mt [mitochondria] → CoA_mt [mitochondria] + (S)-3-Hydroxy-3-methylglutaryl-CoA_mt [mitochondria]

10. (S)-3-Hydroxy-3-methylglutaryl-CoA acetoacetyl-CoA-lyase
   CoA_mt [mitochondria] + (S)-3-Hydroxy-3-methylglutaryl-CoA_mt [mitochondria] → H2O_mt [cytosol] + Acetyl-CoA_mt [mitochondria] + Acetoacetyl-CoA_mt [mitochondria]